Pantothenate and CoA biosynthesis in Bacteroides fluxus (metagenomic species pangenome msp_0336)
Subsystem of Gut microbiome atlas model msp_0336, a genome-scale metabolic model of Bacteroides fluxus (metagenomic species pangenome msp_0336). It holds 14 reactions.
The model file names no subsystems; reactions are grouped by the subsystem or pathway that their identifiers have in BiGG, VMH, KEGG or MetaCyc, so a group may be only a fragment of its pathway.

1. 2-Acetolactate pyruvate-lyase (carboxylating) (rxn00003), EC 2.2.1.6, 4.1.3.18
   2 Pyruvate + H+ -> CO2 + ALCTT  (cytosol)

2. 2,3-Dihydroxy-3-methylbutanoate:NADP+ oxidoreductase (isomerizing) (rxn02186), EC 1.1.1.86
   NADPH + H+ + ALCTT -> NADP + 2,3-Dihydroxy-isovalerate  (cytosol)

3. 2,3-Dihydroxy-3-methylbutanoate hydro-lyase (rxn00898), EC 4.2.1.9
   2,3-Dihydroxy-isovalerate -> H2O + 3-Methyl-2-oxobutanoate  (cytosol)

4. 5,10-Methylenetetrahydrofolate:3-methyl-2-oxobutanoate (rxn00912), EC 2.1.2.11
   H2O + 3-Methyl-2-oxobutanoate + 5-10-Methylenetetrahydrofolate <-> Tetrahydrofolate + 2-Dehydropantoate  (cytosol)

5. (R)-Pantoate:NADP+ 2-oxidoreductase (rxn01790), EC 1.1.1.169
   NADPH + H+ + 2-Dehydropantoate -> NADP + Pantoate  (cytosol)

6. ATP:pantothenate 4'-phosphotransferase (rxn02128), EC 2.7.1.33, 2.7.1.34
   ATP + Pantetheine -> ADP + Phosphopantetheine  (cytosol)

7. ATP:pantetheine-4'-phosphate adenylyltransferase (rxn02175), EC 2.7.7.3
   ATP + Phosphopantetheine <-> PPi + Dephospho-CoA  (cytosol)

8. ATP:dephospho-CoA 3'-phosphotransferase (rxn00100), EC 2.7.1.24
   ATP + Dephospho-CoA -> ADP + CoA  (cytosol)

9. Dephospho-CoA nucleotidohydrolase (rxn02176), EC 3.6.1.9
   H2O + Dephospho-CoA -> AMP + Phosphopantetheine  (cytosol)

10. ATP:pantothenate 4'-phosphotransferase (rxn03047), EC 2.7.1.33
   ATP + N-Pantothenoylcysteine <-> ADP + (R)-4'-Phosphopantothenoyl-L-cysteine  (cytosol)

11. N-[(R)-4'-Phosphopantothenoyl]-L-cysteine carboxy-lyase (rxn02341), EC 4.1.1.36
   H+ + (R)-4'-Phosphopantothenoyl-L-cysteine -> CO2 + Phosphopantetheine  (cytosol)

12. CoA:apo-[acyl-carrier-protein] pantetheinephosphotransferase (rxn06023), EC 2.7.8.7
   CoA + apo-ACP -> Adenosine 3-5-bisphosphate + ACP  (cytosol)

13. ATP:pantothenate 4'-phosphotransferase (rxn12510), EC 2.7.1.33
   ATP + PAN -> ADP + 4-phosphopantothenate  (cytosol)

14. phosphopantothenate-cysteine ligase (rxn09177), EC 6.3.2.5
   CTP + L-Cysteine + 4-phosphopantothenate -> PPi + CMP + (R)-4'-Phosphopantothenoyl-L-cysteine  (cytosol)